lupulone and humulone biosynthesis in an organism or community that the file does not name
Subsystem of miBC2022_Adlercreutzia_agrestimuris_DSM109821-draft (thh32/MiMiC2), a genome-scale metabolic model of an organism or community that the file does not name. It holds 3 reactions and 1 gene.

1. Acetate:CoA ligase (AMP-forming), EC 6.2.1.1
   ATP + CoA + Acetate => H+ + AMP + PPi + Acetyl-CoA  (cytosol)
   Genes: NODE_3_length_287758_cov_510.490171_71581_73194

2. ATP:acetate adenylyltransferase, EC 6.2.1.1
   ATP + Acetate => PPi + Acetyl adenylate  (cytosol)
   Genes: NODE_3_length_287758_cov_510.490171_71581_73194

3. acetyl adenylate:CoA acetyltransferase, EC 6.2.1.1
   CoA + Acetyl adenylate => H+ + AMP + Acetyl-CoA  (cytosol)
   Genes: NODE_3_length_287758_cov_510.490171_71581_73194